One subsystem of S1SBMLmodel (csiharath/Mitocore_Calpainopathy), a genome-scale metabolic model of Homo sapiens: 6 reactions and 9 genes.

reaction | equation | compartment | EC | gene rule | PMID
ILETAm L-Isoleucine + 2-Oxoglutarate --> (S)-3-Methyl-2-oxopentanoicacid + L-Glutamate | 2-Oxoglutarate + L-Isoleucine <=> L-Glutamate + (S)-3-Methyl-2-oxopentanoic acid | mitochondrion | 2.6.1.42 | BCAT2 | -
OIVD3m NAD+ + CoA + (S)-3-Methyl-2-oxopentanoicacid -> NADH + CO2 + (S)-2-Methylbutanoyl-CoA | NAD + CoA + (S)-3-Methyl-2-oxopentanoic acid => NADH + CO2 + 2-Methylbutanoyl-CoA | mitochondrion | 1.2.4.4, 2.3.1.168, 1.8.1.4 | BCKDHA and BCKDHB and DBT and DLD | -
r0603 (S)-2-Methylbutanoyl-CoA + Q --> 2-Methylbut-2-enoyl-CoA + QH2 | 2-Methylbutanoyl-CoA + Ubiquinone => 2-Methylbut-2-enoyl-CoA + Ubiquinol | mitochondrion | 1.3.8.1 | ACADS | -
ECOAH9m 2-Methylbut-2-enoyl-CoA + H2O --> (2S,3S)-3-Hydroxy-2-methylbutanoyl-CoA | H2O + 2-Methylbut-2-enoyl-CoA => (2S,3S)-3-Hydroxy-2-methylbutanoyl-CoA | mitochondrion | 4.2.1.17 | ECHS1 | -
HACD9m (2S,3S)-3-Hydroxy-2-methylbutanoyl-CoA + NAD+ --> 2-Methylacetoacetyl-CoA + NADH + H+ | NAD + (2S,3S)-3-Hydroxy-2-methylbutanoyl-CoA <=> H + NADH + 2-Methylacetoacetyl-CoA | mitochondrion | 1.1.1.35 | HADH | -
ACACT10m CoA + 2-Methylacetoacetyl-CoA --> Propanoyl-CoA + Acetyl-CoA | CoA + 2-Methylacetoacetyl-CoA => Acetyl-CoA + Propanoyl-CoA | mitochondrion | 2.3.1.16 | ACAA2 | -

Subsystem: Isoleucine degradation